Complex alcohol metabolism in Saccharomyces cerevisiae S288C
Subsystem of Model Exported from COBRA Toolbox (hongzhonglu/yeast_GEM_multi_omics_analysis), a genome-scale metabolic model of Saccharomyces cerevisiae S288C. It holds 16 reactions and 14 genes.

1. 3-methyl-2-oxobutanoate decarboxylase
   3-methyl-2-oxobutanoate + H+ -> CO2 + isobutyraldehyde  (cytoplasm)
   Genes: PDC6 [YGR087C] or PDC1 [YLR044C] or PDC5 [YLR134W]

2. aldehyde dehydrogenase (isobutyl alcohol, NAD)
   H+ + isobutyraldehyde + NADH -> isobutanol + NAD  (cytoplasm)
   Genes: ADH5 [YBR145W] or SFA1 [YDL168W] or ADH1 [YOL086C]

3. alcohol acetyltransferase (isobutyl alcohol)
   acetyl-CoA + isobutanol -> CoA + isobutyl acetate  (cytoplasm)
   Genes: ATF2 [YGR177C] or ATF1 [YOR377W]

4. aldehyde dehydrogenase (isobutyl alcohol, NADP)
   H+ + isobutyraldehyde + NADPH -> isobutanol + NADP(+)  (cytoplasm)
   Genes: ADH7 [YCR105W] or ADH6 [YMR318C]

5. 3-methyl-2-oxopentanoate decarboxylase
   (S)-3-methyl-2-oxopentanoate + H+ -> 2-methylbutanal + CO2  (cytoplasm)
   Genes: THI3 [YDL080C] or PDC6 [YGR087C] or PDC1 [YLR044C] or PDC5 [YLR134W]

6. aldehyde dehydrogenase (2-methylbutanol, NAD)
   2-methylbutanal + H+ + NADH -> 2-methylbutanol + NAD  (cytoplasm)
   Genes: ADH5 [YBR145W] or SFA1 [YDL168W] or ADH1 [YOL086C]

7. alcohol acetyltransferase (2-methylbutanol)
   2-methylbutanol + acetyl-CoA -> 2-methylbutyl acetate + CoA  (cytoplasm)
   Genes: ATF2 [YGR177C] or ATF1 [YOR377W]

8. aldehyde dehydrogenase (2-methylbutanol, NADP)
   2-methylbutanal + H+ + NADPH -> 2-methylbutanol + NADP(+)  (cytoplasm)
   Genes: ADH7 [YCR105W] or YPR1 [YDR368W] or ADH6 [YMR318C]

9. alcohol acetyltransferase (ethanol)
   acetyl-CoA + ethanol -> CoA + ethyl acetate  (cytoplasm)
   Genes: ATF2 [YGR177C] or ATF1 [YOR377W]

10. alcohol acetyltransferase (phenylethanol alcohol)
   2-phenylethanol + acetyl-CoA -> CoA + phenethyl acetate  (cytoplasm)
   Genes: ATF2 [YGR177C] or ATF1 [YOR377W]

11. aldehyde dehydrogenase (2-methylbutanol, NAD)
   2-methylbutanal + H+ + NADH -> 2-methylbutanol + NAD  (cytoplasm)
   Genes: ADH4 [YGL256W] or ADH3 [YMR083W]

12. aldehyde dehydrogenase (isoamyl alcohol, NAD)
   3-methylbutanal + H+ + NADH -> isoamylol + NAD  (cytoplasm)
   Genes: ADH5 [YBR145W] or SFA1 [YDL168W] or ADH1 [YOL086C]
   Note: MetaNetX ID curated (PR #220)

13. alcohol acetyltransferase (isoamyl alcohol)
   acetyl-CoA + isoamylol -> CoA + isoamyl acetate  (cytoplasm)
   Genes: ATF2 [YGR177C] or ATF1 [YOR377W]

14. aldehyde dehydrogenase (isoamyl alcohol, NAD)
   3-methylbutanal + H+ + NADH -> isoamylol + NAD  (cytoplasm)
   Genes: ADH4 [YGL256W] or ADH3 [YMR083W]
   Note: MetaNetX ID curated (PR #220)

15. aldehyde dehydrogenase (isoamyl alcohol, NADP)
   3-methylbutanal + H+ + NADPH -> isoamylol + NADP(+)  (cytoplasm)
   Genes: ADH7 [YCR105W] or ADH6 [YMR318C]
   Note: MetaNetX ID curated (PR #220)

16. aldehyde dehydrogenase (isobutyl alcohol, NAD)
   H+ + isobutyraldehyde + NADH -> isobutanol + NAD  (cytoplasm)
   Genes: ADH4 [YGL256W] or ADH3 [YMR083W]